A KEGG organism pathway
Organism: Pseudomonas aeruginosa PA38182 (Prokaryotes > Bacteria > other Gammaproteobacteria > Pseudomonas)
Projected from a reference pathway through KEGG orthologs, so not all of it need apply to this organism.
Only part of this genome's gene assignments is listed here.

## Reaction sequence 1 (genes listed for only part of it)
(1) L-Glutamate => L-Glutamyl-tRNA(Glu). tRNA(Glu) + L-Glutamate + ATP <=> L-Glutamyl-tRNA(Glu) + Diphosphate + AMP (R05578, EC 6.1.1.17). Catalysed by glutamyl-tRNA synthetase: gltX (BN889_03504).
(2) L-Glutamyl-tRNA(Glu) => (S)-4-Amino-5-oxopentanoate. L-Glutamyl-tRNA(Glu) + NADPH + H+ <=> (S)-4-Amino-5-oxopentanoate + tRNA(Glu) + NADP+ (R04109, EC 1.2.1.70). Catalysed by glutamyl-tRNA reductase: hemA (BN889_05197).
(3) (S)-4-Amino-5-oxopentanoate => 5-Aminolevulinate. 5-Aminolevulinate <=> (S)-4-Amino-5-oxopentanoate (R02272, EC 5.4.3.8). Catalysed by glutamate-1-semialdehyde 2,1-aminomutase: hemL (BN889_04423), BN889_04538, BN889_06138.
(4) 5-Aminolevulinate => Porphobilinogen. 2 5-Aminolevulinate <=> Porphobilinogen + 2 H2O (R00036, EC 4.2.1.24). Catalysed by porphobilinogen synthase: hemB (BN889_05832).
(5) Porphobilinogen => Hydroxymethylbilane. 4 Porphobilinogen + H2O <=> Hydroxymethylbilane + 4 Ammonia (R00084, EC 2.5.1.61). Catalysed by hydroxymethylbilane synthase: hemC (BN889_05852).
(6) Hydroxymethylbilane => Uroporphyrinogen III. Hydroxymethylbilane <=> Uroporphyrinogen III + H2O (R03165, EC 4.2.1.75). Catalysed by uroporphyrinogen-III synthase: hemD (BN889_05851).
(7) Uroporphyrinogen III => Coproporphyrinogen III. Uroporphyrinogen III <=> Coproporphyrinogen III + 4 CO2 (R03197, EC 4.1.1.37). Catalysed by uroporphyrinogen decarboxylase: hemE (BN889_05588).
(8) Coproporphyrinogen III => Protoporphyrinogen IX. Coproporphyrinogen III + Oxygen <=> Protoporphyrinogen IX + 2 CO2 + 2 H2O (R03220, EC 1.3.3.3). Catalysed by coproporphyrinogen III oxidase: hemF (BN889_00056). Alternatively: Coproporphyrinogen III + 2 S-Adenosyl-L-methionine <=> Protoporphyrinogen IX + 2 CO2 + 2 L-Methionine + 2 5'-Deoxyadenosine (R06895, EC 1.3.98.3). Catalysed by oxygen-independent coproporphyrinogen III oxidase: hemN (BN889_01651).
(9) Protoporphyrinogen IX => Protoporphyrin. Reaction R03222 or R09489 or R12605.
(10) Protoporphyrin => Heme. Protoporphyrin + Fe2+ <=> Heme + 2 H+ (R00310, EC 4.98.1.1). Catalysed by protoporphyrin/coproporphyrin ferrochelatase: hemH (BN889_05186).

## Reaction sequence 2
(1) L-Glutamyl-tRNA(Glu) => (S)-4-Amino-5-oxopentanoate. Reaction R04109 (hemA), as in step 2 of reaction sequence 1.
(2) (S)-4-Amino-5-oxopentanoate => 5-Aminolevulinate. Reaction R02272 (hemL, BN889_04538, BN889_06138), as in step 3 of reaction sequence 1.
(3) 5-Aminolevulinate => Porphobilinogen. Reaction R00036 (hemB), as in step 4 of reaction sequence 1.
(4) Porphobilinogen => Hydroxymethylbilane. Reaction R00084 (hemC), as in step 5 of reaction sequence 1.
(5) Hydroxymethylbilane => Uroporphyrinogen III. Reaction R03165 (hemD), as in step 6 of reaction sequence 1.
(6) Uroporphyrinogen III => Precorrin 2. 2 S-Adenosyl-L-methionine + Uroporphyrinogen III <=> 2 S-Adenosyl-L-homocysteine + Precorrin 2 (R03194, EC 2.1.1.107). Catalysed by uroporphyrin-III C-methyltransferase / precorrin-2 dehydrogenase / sirohydrochlorin ferrochelatase: cysG (BN889_02878); uroporphyrin-III C-methyltransferase: BN889_00591, cobA (BN889_01903).
(7) Precorrin 2 => Sirohydrochlorin. Precorrin 2 + NAD+ <=> Sirohydrochlorin + NADH + H+ (R03947, EC 1.3.1.76). Catalysed by uroporphyrin-III C-methyltransferase / precorrin-2 dehydrogenase / sirohydrochlorin ferrochelatase: cysG.
(8) Sirohydrochlorin => Siroheme. Siroheme + 2 H+ <=> Fe2+ + Sirohydrochlorin (R02864, EC 4.99.1.4). Catalysed by uroporphyrin-III C-methyltransferase / precorrin-2 dehydrogenase / sirohydrochlorin ferrochelatase: cysG.

## Reaction sequence 3 (genes listed for only part of it)
(1) Uroporphyrinogen III => Precorrin 2. Reaction R03194 (cysG, BN889_00591, cobA), as in step 6 of reaction sequence 2.
(2) Precorrin 2 => Sirohydrochlorin. Reaction R03947 (cysG), as in step 7 of reaction sequence 2.
(3) Sirohydrochlorin => Cobalt-sirohydrochlorin. Reaction R05807.
(4) Cobalt-sirohydrochlorin => Cobalt-factor III. Cobalt-sirohydrochlorin + S-Adenosyl-L-methionine <=> Cobalt-factor III + S-Adenosyl-L-homocysteine (R05808, EC 2.1.1.151). Catalysed by precorrin-2/cobalt-factor-2 C20-methyltransferase: cobI (BN889_03245).
(5) Cobalt-factor III => Cobalt-precorrin 4. S-Adenosyl-L-methionine + Cobalt-factor III + Reduced acceptor <=> S-Adenosyl-L-homocysteine + Cobalt-precorrin 4 + Acceptor (R11580, EC 2.1.1.272). Catalysed by cobalt-precorrin 5A hydrolase / cobalt-factor III methyltransferase / precorrin-3B C17-methyltransferase: cobJ_2 (BN889_03244).
(6) Cobalt-precorrin 4 => Cobalt-precorrin 5A. Cobalt-precorrin 4 + S-Adenosyl-L-methionine <=> Cobalt-precorrin 5A + S-Adenosyl-L-homocysteine (R05810, EC 2.1.1.271). Catalysed by precorrin-4/cobalt-precorrin-4 C11-methyltransferase: cobM_1 (BN889_03295).
(7) Cobalt-precorrin 5A => Cobalt-precorrin 5B. Cobalt-precorrin 5A + H2O <=> Cobalt-precorrin 5B + Acetaldehyde (R07772, EC 3.7.1.12). Catalysed by cobalt-precorrin 5A hydrolase: BN889_03294; cobalt-precorrin 5A hydrolase / cobalt-factor III methyltransferase / precorrin-3B C17-methyltransferase: cobJ_2.
(8) Cobalt-precorrin 5B => Cobalt-precorrin 6. Cobalt-precorrin 5B + S-Adenosyl-L-methionine <=> Cobalt-precorrin 6 + S-Adenosyl-L-homocysteine (R07773, EC 2.1.1.195). Catalysed by cobalt-precorrin-5B (C1)-methyltransferase: cbiD (BN889_03249).
(9) Cobalt-precorrin 6 => Cobalt-dihydro-precorrin 6. Cobalt-precorrin 6 + NADH + H+ <=> Cobalt-dihydro-precorrin 6 + NAD+ (R05812, EC 1.3.1.106). Catalysed by precorrin-6A/cobalt-precorrin-6A reductase: cobK (BN889_03250).
(10) Cobalt-dihydro-precorrin 6 => Cobalt-precorrin 7. Cobalt-dihydro-precorrin 6 + S-Adenosyl-L-methionine <=> Cobalt-precorrin 7 + S-Adenosyl-L-homocysteine + CO2 (R07774, EC 2.1.1.196). Catalysed by precorrin-6B C5,15-methyltransferase / cobalt-precorrin-6B C5,C15-methyltransferase: cobL (BN889_03248).
(11) Cobalt-precorrin 7 => Cobalt-precorrin 8. Cobalt-precorrin 7 + S-Adenosyl-L-methionine <=> Cobalt-precorrin 8 + S-Adenosyl-L-homocysteine (R07775, EC 2.1.1.289). Catalysed by precorrin-6B C5,15-methyltransferase / cobalt-precorrin-6B C5,C15-methyltransferase: cobL.
(12) Cobalt-precorrin 8 <=> Cobyrinate (R05814, EC 5.4.99.60). Catalysed by precorrin-8X/cobalt-precorrin-8 methylmutase: cobH (BN889_03246).
(13) Cobyrinate => Cob(II)yrinate a,c diamide. Cobyrinate + 2 L-Glutamine + 2 ATP + 2 H2O <=> Cob(II)yrinate a,c diamide + 2 L-Glutamate + 2 ADP + 2 Orthophosphate (R05815, EC 6.3.5.11). Catalysed by cobyrinic acid a,c-diamide synthase: cobB (BN889_01357).

## Reaction sequence 4 (genes listed for only part of it)
(1) Uroporphyrinogen III => Precorrin 2. Reaction R03194 (cysG, BN889_00591, cobA), as in step 6 of reaction sequence 2.
(2) Precorrin 2 => Precorrin 3A. S-Adenosyl-L-methionine + Precorrin 2 <=> S-Adenosyl-L-homocysteine + Precorrin 3A + H+ (R03948, EC 2.1.1.130). Catalysed by precorrin-2/cobalt-factor-2 C20-methyltransferase: cobI.
(3) Precorrin 3A => Precorrin 3B. Precorrin 3A + Oxygen + NADH + H+ <=> Precorrin 3B + NAD+ + H2O (R05217, EC 1.14.13.83). Catalysed by precorrin-3B synthase: BN889_03247.
(4) Precorrin 3B => Precorrin 4. S-Adenosyl-L-methionine + Precorrin 3B <=> S-Adenosyl-L-homocysteine + Precorrin 4 (R05180, EC 2.1.1.131). Catalysed by cobalt-precorrin 5A hydrolase / cobalt-factor III methyltransferase / precorrin-3B C17-methyltransferase: cobJ_2.
(5) Precorrin 4 => Precorrin 5. S-Adenosyl-L-methionine + Precorrin 4 <=> S-Adenosyl-L-homocysteine + Precorrin 5 (R05181, EC 2.1.1.133). Catalysed by precorrin-4/cobalt-precorrin-4 C11-methyltransferase: cobM_1.
(6) Precorrin 5 => Precorrin 6X. Reaction R05219.
(7) Precorrin 6X => Precorrin 6Y. Precorrin 6Y + NADP+ <=> Precorrin 6X + NADPH + H+ (R05150, EC 1.3.1.54). Catalysed by precorrin-6A/cobalt-precorrin-6A reductase: cobK.
(8) Precorrin 6Y => Precorrin 8X. 2 S-Adenosyl-L-methionine + Precorrin 6Y <=> 2 S-Adenosyl-L-homocysteine + Precorrin 8X + CO2 (R05149, EC 2.1.1.132). Catalysed by precorrin-6B C5,15-methyltransferase / cobalt-precorrin-6B C5,C15-methyltransferase: cobL.
(9) Precorrin 8X <=> Hydrogenobyrinate (R05177, EC 5.4.99.61). Catalysed by precorrin-8X/cobalt-precorrin-8 methylmutase: cobH.
(10) Hydrogenobyrinate => Hydrogenobyrinate a,c diamide. Hydrogenobyrinate + 2 L-Glutamine + 2 ATP + 2 H2O <=> Hydrogenobyrinate a,c diamide + 2 Orthophosphate + 2 L-Glutamate + 2 ADP (R05224, EC 6.3.5.9). Catalysed by cobyrinic acid a,c-diamide synthase: cobB.
(11) Hydrogenobyrinate a,c diamide => Cob(II)yrinate a,c diamide. Hydrogenobyrinate a,c diamide + Cobalt ion + ATP + H2O <=> Cob(II)yrinate a,c diamide + Orthophosphate + ADP + H+ (R05227, EC 6.6.1.2). Catalysed by cobaltochelatase CobN: cobN_2 (BN889_03290).

## Reaction sequence 5 (genes listed for only part of it)
(1) Cob(II)yrinate a,c diamide => Adenosyl cobyrinate a,c diamide. 2 ATP + 2 Cob(II)yrinate a,c diamide + [Reduced NADPH---hemoprotein reductase] <=> 2 Triphosphate + 2 Adenosyl cobyrinate a,c diamide + [Oxidized NADPH---hemoprotein reductase] (R12184, EC 2.5.1.17). Catalysed by cob(I)alamin adenosyltransferase: BN889_04891; cob(I)alamin adenosyltransferase: cobO (BN889_01356).
(2) Adenosyl cobyrinate a,c diamide => Adenosyl cobyrinate hexaamide. Adenosyl cobyrinate a,c diamide + 4 L-Glutamine + 4 ATP + 4 H2O <=> Adenosyl cobyrinate hexaamide + 4 L-Glutamate + 4 Orthophosphate + 4 ADP (R05225, EC 6.3.5.10). Catalysed by adenosylcobyric acid synthase: cobQ (BN889_01360).
(3) Adenosyl cobyrinate hexaamide => Adenosyl cobinamide. ATP + Adenosyl cobyrinate hexaamide + (R)-1-Aminopropan-2-ol <=> ADP + Orthophosphate + Adenosyl cobinamide (R07302, EC 6.3.1.10). Catalysed by cobalamin biosynthesis protein CobC: cobC (BN889_01359).
(4) Adenosyl cobinamide => Adenosyl cobinamide phosphate. Adenosyl cobinamide + ATP <=> Adenosyl cobinamide phosphate + ADP (R05221, EC 2.7.1.156). Catalysed by adenosylcobinamide kinase / adenosylcobinamide-phosphate guanylyltransferase: cobU (BN889_01361). Alternatively: Adenosyl cobinamide + GTP <=> Adenosyl cobinamide phosphate + GDP (R06558, EC 2.7.1.156). Catalysed by adenosylcobinamide kinase / adenosylcobinamide-phosphate guanylyltransferase: cobU.
Alternative to steps 3-4: Adenosyl cobyrinate hexaamide => Adenosyl cobinamide phosphate. Adenosyl cobyrinate hexaamide + D-1-Aminopropan-2-ol O-phosphate + ATP <=> Adenosyl cobinamide phosphate + ADP + Orthophosphate (R06529, EC 6.3.1.10). Catalysed by cobalamin biosynthesis protein CobC: cobC.
(5) Adenosyl cobinamide phosphate => Adenosine-GDP-cobinamide. Adenosyl cobinamide phosphate + GTP <=> Adenosine-GDP-cobinamide + Diphosphate (R05222, EC 2.7.7.62). Catalysed by adenosylcobinamide kinase / adenosylcobinamide-phosphate guanylyltransferase: cobU.
(6) New starting compound: Dimethylbenzimidazole => N1-(5-Phospho-alpha-D-ribosyl)-5,6-dimethylbenzimidazole. Reaction R04148.
(7) N1-(5-Phospho-alpha-D-ribosyl)-5,6-dimethylbenzimidazole => alpha-Ribazole. N1-(5-Phospho-alpha-D-ribosyl)-5,6-dimethylbenzimidazole + H2O <=> alpha-Ribazole + Orthophosphate (R04594, EC 3.1.3.73). Catalysed by alpha-ribazole phosphatase: BN889_01364.
(8) Adenosine-GDP-cobinamide + alpha-Ribazole => Cobamide coenzyme. Cobamide coenzyme + GMP <=> Adenosine-GDP-cobinamide + alpha-Ribazole (R05223, EC 2.7.8.26). Catalysed by adenosylcobinamide-GDP ribazoletransferase: cobS (BN889_01365).

## Further reactions
Coproporphyrin III => Fe-coproporphyrin III. Fe-coproporphyrin III + 2 H+ <=> Coproporphyrin III + Fe2+ (R11329, EC 4.99.1.9). Catalysed by protoporphyrin/coproporphyrin ferrochelatase: hemH.
Siroheme => 12,18-Didecarboxysiroheme. Siroheme <=> 12,18-Didecarboxysiroheme + 2 CO2 (R12000, EC 4.1.1.111). Catalysed by siroheme decarboxylase: nirH (BN889_00593), BN889_00594, nirL (BN889_00595), BN889_00596.
Cob(I)yrinate a,c diamide => Adenosyl cobyrinate a,c diamide. Cob(I)yrinate a,c diamide + ATP <=> Adenosyl cobyrinate a,c diamide + Triphosphate (R05220, EC 2.5.1.17). Catalysed by cob(I)alamin adenosyltransferase: BN889_04891; cob(I)alamin adenosyltransferase: cobO.
Uroporphyrinogen I => Coproporphyrinogen I. Uroporphyrinogen I <=> Coproporphyrinogen I + 4 CO2 (R04972, EC 4.1.1.37). Catalysed by uroporphyrinogen decarboxylase: hemE.
Protoporphyrin => Magnesium protoporphyrin. ATP + Protoporphyrin + Magnesium cation + H2O <=> ADP + Orthophosphate + Magnesium protoporphyrin + 2 H+ (R03877, EC 6.6.1.1). Catalysed by magnesium chelatase subunit I: BN889_03286.
Fe2+ => Fe3+. Oxygen + 4 Fe2+ + 4 H+ <=> 4 Fe3+ + 2 H2O (R00078, EC 1.16.3.1). Catalysed by bacterioferritin: bfrB (BN889_03900), bfrA (BN889_04710), BN889_05431.
Heme => Heme O. Heme + H2O + trans,trans-Farnesyl diphosphate <=> Heme O + Diphosphate (R07411, EC 2.5.1.141). Catalysed by heme o synthase: BN889_00163, cyoE (BN889_01425).
Heme O => Heme A. Heme O + H2O + 2 Acceptor <=> Heme A + 2 Reduced acceptor (R07412, EC 1.17.99.9). Catalysed by heme a synthase: BN889_00162.
Heme => Biliverdin-IX-delta + Fe2+. Heme + 3 Reduced acceptor + 3 Oxygen <=> Biliverdin-IX-delta + CO + Fe2+ + 3 Acceptor + 3 H2O (R11816, EC 1.14.99.58). Catalysed by heme oxygenase (biliverdin-IX-beta and delta-forming): BN889_04880.
Heme => Biliverdin-IX-beta + Fe2+. Heme + 3 Reduced acceptor + 3 Oxygen <=> Biliverdin-IX-beta + CO + Fe2+ + 3 Acceptor + 3 H2O (R11817, EC 1.14.99.58). Catalysed by heme oxygenase (biliverdin-IX-beta and delta-forming): BN889_04880.
Dihydro-heme d1 => Heme d1. Dihydro-heme d1 + Acceptor <=> Heme d1 + Reduced acceptor (R12698). Catalysed by dihydro-heme d1 dehydrogenase: nirN (BN889_00590).
Cob(I)alamin => Cobamide coenzyme. ATP + Cob(I)alamin <=> Triphosphate + Cobamide coenzyme (R01492, EC 2.5.1.17). Catalysed by cob(I)alamin adenosyltransferase: BN889_04891; cob(I)alamin adenosyltransferase: cobO.
Cobinamide => Adenosyl cobinamide. ATP + Cobinamide <=> Triphosphate + Adenosyl cobinamide (R07268, EC 2.5.1.17). Catalysed by cob(I)alamin adenosyltransferase: BN889_04891; cob(I)alamin adenosyltransferase: cobO.

This pathway is Porphyrin metabolism - Pseudomonas aeruginosa PA38182.
KEGG pathway paeu00860
Class: Metabolism > Metabolism of cofactors and vitamins

## Modules complete in this genome
Heme biosynthesis, plants and bacteria, glutamate => heme (M00121)
Siroheme biosynthesis, glutamyl-tRNA => siroheme (M00846)
